SRR9222033.asm1 (Gibbons-Lab/2021_microbiome_course_data), a genome-scale metabolic model of an organism or community that the file does not name: subsystems with one or two reactions
The model file names no subsystems; reactions are grouped by the subsystem or pathway that their identifiers have in BiGG, VMH, KEGG or MetaCyc, so a group may be only a fragment of its pathway.

Alternate Carbon
1. 1,3-propanediol dehydrogenase (13PPDH2_1)
   H+ + L-Lactaldehyde + NADPH <-> 1,3-Propanediol + NADP+  (cytosol)
   Genes: k141_102_14

Pantothenate and CoA biosynthesis
1. 2-dehydropantoate formaldehyde-lyase (3-methyl-2-oxobutanoate-forming) (2DHPFALDL), EC 2.1.2.11, 4.1.2.12
   2-Dehydropantoate <-> 3-Methyl-2-oxobutanoate + Formaldehyde  (cytosol)
   Genes: k141_179_116
2. Pantoate---beta-alanine ligase (PBAL), EC 6.3.2.1
   Beta-Alanine + ATP + (R)-Pantoate -> AMP + H+ + (R)-Pantothenate + Diphosphate  (cytosol)
   Genes: k141_179_115

Alanine, aspartate and glutamate metabolism
1. 3-Aminopropanoate 2-oxoglutarate aminotransferase (3A2OA)
   2-Oxoglutarate + Beta-Alanine <-> L-Glutamate + Malonate semialdehyde  (cytosol)
   Genes: k141_117_78

Benzoate degradation
1. 3-oxoadipyl-CoA thiolase (3OXCOAT), EC 2.3.1.16, 2.3.1.174
   CoA + 3-Oxoadipyl-CoA -> Acetyl-CoA + Succinyl-CoA  (cytosol)
   Genes: k141_156_197 or k141_156_250
2. 4 carboxymuconolactone decarboxylase (CMLDC), EC 4.1.1.44
   4-Carboxymuconolactone + H+ -> 5-Oxo-4,5-dihydrofuran-2-acetate + CO2  (cytosol)
   Genes: k141_179_150

Urea cycle and metabolism of amino groups
1. 4-Aminobutyraldehyde:NAD+ oxidoreductase (4ABUTD), EC 1.2.1.3
   4-Aminobutanal + H2O + NADP+ <-> 4-Aminobutanoate + 2 H+ + NADPH  (cytosol)
   Genes: k141_69_30 or k141_92_9

Aromatic Acid Breakdown
1. Aldehyde dehydrogenase  4 hydroxyphenylacetaldehyde  NAD (4HALDD), EC 1.2.1.53
   4-Hydroxyphenylacetaldehyde + H2O + NAD+ <-> 4-Hydroxyphenylacetate + 2 H+ + NADH  (cytosol)
   Genes: k141_69_30 or k141_92_9

PHB byosynthesis
1. Acetoacetyl CoA reductase (AACOAR_syn), EC 1.1.1.36
   Acetoacetyl-CoA + H+ + NADPH <-> (R)-3-Hydroxybutyryl-CoA + NADP+  (cytosol)
   Genes: k141_63_28

Aminosugars metabolism
1. Phosphoacetylglucosamine mutase (ACGAMPM), EC 5.4.2.3
   N-Acetyl-D-glucosamine 6-phosphate <-> N-Acetyl-D-glucosamine 1-phosphate  (cytosol)
   Genes: k141_117_50

Alternate Carbon, Butanediol Metabolism
1. Acetoin dehydrogenase (ACTD2)
   R Acetoin + CoA + NAD+ -> Acetaldehyde + Acetyl-CoA + H+ + NADH  (cytosol)
   Genes: k141_173_32 or k141_179_135

Vitamins & Cofactor Biosynthesis
1. MNXR85327 (ADOCBIAH), EC 3.5.1.90
   Adenosyl cobinamide + H2O <-> Adenosyl-cobyric acid + 1-Aminopropan-2-ol  (cytosol)
   Genes: k141_81_7

aminophosphonate metabolism
1. 2 aminoethylphosphonate pyruvate transaminase (AEPPYRTA), EC 2.6.1.37
   2-Aminoethylphosphonate + Pyruvate -> Phosphonoacetaldehyde + L-Alanine + H+  (cytosol)

Coenzymes and prosthetic groups
1. 4 amino 5 hydroxymethyl 2 methylpyrimidine synthetase (AHMMPS_1)
   5-amino-1-(5-phospho-D-ribosyl)imidazole + H2O -> 4-Amino-5-hydroxymethyl-2-methylpyrimidine + Glycolaldehyde + 0.5 O2 + Phosphate  (cytosol)
   Genes: k141_102_250 or k141_42_17
2. Biotin synthase (BTS_1), EC 2.8.1.6
   Dethiobiotin + 2 Sulfur -> Biotin + Hydrogen sulfide  (cytosol)
   Genes: k141_117_74

IMP Biosynthesis
1. Phosphoribosylaminoimidazole carboxylase (AIRCr), EC 4.1.1.21
   5-amino-1-(5-phospho-D-ribosyl)imidazole + CO2 <-> 5-amino-1-(5-phospho-D-ribosyl)imidazole-4-carboxylate + H+  (cytosol)
   Genes: k141_161_11 or k141_90_47

1 2 Propanediol Catabolism
1. Alcohol dehydrogenase Propanal (ALCD3ir), EC 1.1.1.1, 1.1.1.2, 1.1.1.202, 1.1.1.21, 1.1.1.51
   H+ + NADH + Propanal <-> NAD+ + 1-Propanol  (cytosol)
   Genes: k141_102_14 or k141_124_15

Lysine degradation
1. ALDH_1
   H2O + (S)-Methylmalonate semialdehyde + NAD+ <-> 2 H+ + Methylmalonate + NADH  (cytosol)
2. BUTCT2
   Acetoacetate + Butanoyl-CoA -> Acetoacetyl-CoA + Butyrate (n-C4:0)  (cytosol)
   Genes: k141_156_196 and k141_156_252

beta-Alanine metabolism
1. Nalpha-(beta-alanyl)-L-histidine hydrolase IR (NBAHH_ir)
   L-Carnosine + H2O -> Beta-Alanine + L-Histidine  (cytosol)
   Genes: k141_197_15
2. B alanine pyruvate aminotransferase (APATr), EC 2.6.1.18
   Beta-Alanine + Pyruvate <-> L-Alanine + Malonate semialdehyde  (cytosol)
   Genes: k141_117_78

Cofactor and Prosthetic Group Biosynthesis, Pantothenate and CoA Biosynthesis
1. ATP:pantetheine-4'-phosphate adenylyltransferase (APPAT), EC 2.7.7.3
   ATP + H+ + Pantetheine 4'-phosphate -> Dephospho-CoA + Diphosphate  (cytosol)
   Genes: k141_70_48

ARG transport
1. Arginine/ornithine antiporter (ARGORNt7)
   L-Arginine [extracellular space] + Ornithine [cytosol] <-> L-Arginine [cytosol] + Ornithine [extracellular space]
   Genes: k141_31_10

Alternate Carbon and Nitrogen source, Nucleotide Metabolism
1. Beta ureidopropionase (BUP)
   3-Ureidoisobutyrate + H2O + 2 H+ -> L-3-Amino-isobutanoate + CO2 + Ammonium  (cytosol)
   Genes: k141_72_2

Other function
1. Choline dehydrogenase  FAD dependent (CHOLD2), EC 1.1.99.1
   Choline + FAD -> Betaine aldehyde + FADH2  (cytosol)
   Genes: k141_102_14

Alternate Carbon and Nitrogen source, Ectoine Metabolism
1. DABA aminotransferase (DABAAT2)
   L-2,4-Diaminobutanoate + 2-Oxoglutarate + H+ <-> L-Aspartate 4-semialdehyde + L-Glutamate  (cytosol)
   Genes: k141_117_78

Pyrimidine Biosynthesis
1. Dihydoorotic acid dehydrogenase (DHORD_NAD), EC 1.3.1.14
   NADH + Orotate + H+ -> (S)-Dihydroorotate + NAD+  (cytosol)
   Genes: k141_86_46

Alternate Carbon, Ascorbate and Aldarate Metabolism
1. 2 5 diketo D gluconate reductase (DKGLCNR3)
   2,5-diketo-D-gluconate + H+ + NADPH -> 2-Dehydro-D-gluconate + NADP+  (cytosol)

Methionine Salvage
1. Enolase-phosphatase E1 (ENOPH), EC 3.1.3.77
   2,3-diketo-5-methylthio-1-phosphopentane + H2O -> 1,2-Dihydroxy-5-(methylthio)pent-1-en-3-one + Phosphate  (cytosol)

Energy Metabolism
1. Menaquinone:FAD oxidoreductase (FADMQOR)
   FADH2 + Menaquinone 8 -> FAD + Menaquinol 8  (cytosol)
   Genes: k141_171_362 or k141_171_371 or (k141_171_362 and k141_171_370) or (k141_171_363 and k141_171_371) or (k141_171_370 and k141_171_371)
2. Formate Dehydrogenase (menaquinone-8) (periplasm) 2 protons (FDH5r2pp), EC 1.2.2.1
   Formate [periplasm] + 3 H+ [cytosol] + Menaquinone 8 [cytosol] -> CO2 [periplasm] + 2 H+ [periplasm] + Menaquinol 8 [cytosol]
   Genes: k141_81_8

Methane metabolism
1. Formate dehydrogenase (FDH), EC 1.2.1.2
   Formate + NAD+ -> CO2 + NADH  (cytosol)
   Genes: k141_102_312 or k141_156_101 or k141_70_33 or k141_81_8 or k141_90_27 or (k141_58_114 and k141_81_8) or (k141_81_8 and k141_90_27)

Phosphate and sulfur
1. FMN dependent monooxygenase  hexanesulfonate (FDMO3_1)
   Flavin mononucleotide reduced C17H21N4O9P + Hexanesulfonate + O2 -> FMN C17H19N4O9P + H2O + H+ + Hexanal + Sulfite  (cytosol)
2. FMN dependent monooxygenase  taurine (FDMO4_1)
   Flavin mononucleotide reduced C17H21N4O9P + O2 + Taurine -> Aminoacetaldehyde C2H5NO + FMN C17H19N4O9P + H2O + H+ + Sulfite  (cytosol)

Cholesterol metabolism
1. Farnesyltranstransferase (FRTT), EC 2.5.1.29
   Farnesyl diphosphate + Isopentenyl diphosphate -> Geranylgeranyl diphosphate + Diphosphate  (cytosol)
   Genes: k141_121_47 or k141_171_195 or k141_171_266 or k141_171_467 or k141_171_538

Lipid Metabolism
1. Glycerate kinase (GLYCK_1)
   ATP + (R)-Glycerate -> 3-Phospho-D-glycerate + ADP + H+  (cytosol)
   Genes: k141_114_16
2. NAD diphosphatase, peroxisomal (NADDPp_1)
   H2O + NAD+ <-> AMP + NMN + 2 H+  (cytosol)
   Genes: k141_102_147

Calvin cycle/Pentose phosphate pathway
1. Glyoxalase I; Ni-dependent (GLYOX_1), EC 4.4.1.5
   (R)-S-Lactoylglutathione <-> Reduced glutathione + Methylglyoxal  (cytosol)
   Genes: k141_111_5

Glutathione metabolism
1. Glutathione peridoxase (GTHPi), EC 1.11.1.9
   2 Reduced glutathione + Hydrogen peroxide -> Oxidized glutathione + 2 H2O  (cytosol)
   Genes: k141_70_17 or k141_75_104

Hydrogen production
1. Bidirectional [NiFe] Hydrogenase (H2ASE_syn), EC 1.12.1.3, 1.12.1.5
   H+ + NADPH <-> Hydrogen + NADP+  (cytosol)
   Genes: k141_58_111 and k141_58_114 and k141_58_115

Nitrite metabolism
1. Hydroxylamine reductase (HAMR), EC 1.7.1.10, 1.7.99.1
   2 H+ + Hydroxylamine + NADH <-> H2O + NAD+ + Ammonium  (cytosol)
   Genes: k141_179_44
2. NTRARz
   Nitrate + Reduced thioredoxin -> H2O + Nitrite + Oxidized thioredoxin  (cytosol)
   Genes: k141_75_104

Sulfite metabolism
1. 3-Mercaptopyruvate:Cyanide Sulfurtransferase (HMR_6515)
   Mercaptopyruvate + Sulfite -> Pyruvate + Thiosulfate  (cytosol)

Citrate cycle (TCA cycle)
1. Isocitrate dehydrogenase (NAD) (ICDHx), EC 1.1.1.286, 1.1.1.41
   Isocitrate + NAD+ <-> 2-Oxoglutarate + CO2 + NADH  (cytosol)
   Genes: k141_75_92

Fatty acid elongation
1. B-ketoacyl synthetase (palmitate, n-C16:0) (KAS8), EC 2.3.1.41, 2.3.1.85
   Acetyl-CoA + 20 H+ + 7 Malonyl CoA + 14 NADPH -> 7 CO2 + 8 CoA + 6 H2O + Hexadecanoate (n-C16:0) + 14 NADP+  (cytosol)
   Genes: (k141_156_121 and k141_156_321) or (k141_156_321 and k141_156_324 and k141_156_325) or (k141_156_321 and k141_156_324 and k141_156_325 and k141_156_326 and k141_58_58)

Lysine metabolism
1. Lysine racemase (LYSRC), EC 5.1.1.5, 5.1.1.9
   L-Lysine <-> D-Lysine  (cytosol)
   Genes: k141_102_156

Photosynthesis
1. Mehler reaction (MEHLER), EC 1.6.3.2
   H+ + NADPH + 0.5 O2 -> H2O + NADP+  (cytosol)
   Genes: k141_75_125

Cofactor and Prosthetic Group Biosynthesis, Terpenoid backbone biosynthesis
1. 2-C-methyl-D-erythritol 4-phosphate cytidylyltransferase (MEPCT_1)
   2-C-methyl-D-erythritol 4-phosphate + CTP + H+ -> 4-(cytidine 5'-diphospho)-2-C-methyl-D-erythritol + Diphosphate  (cytosol)
   Genes: k141_171_209 or k141_171_524 or k141_75_131

Propanoate metabolism
1. (S)-Methylmalonate semialdehyde:NAD+ oxidoreductase (CoA-propanoylating) (MMTSAO), EC 1.2.1.27
   CoA + (S)-Methylmalonate semialdehyde + NAD+ -> CO2 + NADH + Propanoyl-CoA  (cytosol)
2. Propionyl-CoA carboxylase (PPCOAC), EC 6.4.1.3
   ATP + Bicarbonate + Propanoyl-CoA -> ADP + H+ + (S)-Methylmalonyl-CoA + Phosphate  (cytosol)
   Genes: k141_61_1 or (k141_61_1 and k141_75_2)

Cofactor biosynthesis: Folate biosynthesis
1. 5, 10 methylenetetrahydrofolate reductase NADPH (MTHFR3_1), EC 1.5.1.20
   2 H+ + 5,10-Methylenetetrahydrofolate + NADPH -> 5-Methyltetrahydrofolate + NADP+  (cytosol)
   Genes: k141_158_29

Nicotinate and nicotinamide metabolism
1. NAPRTase (rev) (NAPRT), EC 2.4.2.11
   H+ + Nicotinate + 5-Phospho-alpha-D-ribose 1-diphosphate <-> Nicotinate D-ribonucleotide + Diphosphate  (cytosol)
   Genes: k141_149_1
2. L-aspartate oxidase (ASPO2), EC 1.4.1.21
   L-Aspartate + NAD+ -> 2 H+ + Iminoaspartate + NADH  (cytosol)

Other
1. Ammomnium proton dissociation (NH3c)
   H+ + Ammonia <-> Ammonium  (cytosol)
   Genes: none (spontaneous)

Biomass and maintenance functions
1. Nucleoside-triphosphatase (ATP) (NTP1), EC 3.6.1.15, 3.6.1.3, 3.6.1.5, 3.6.1.8, 3.6.3.1, 3.6.3.10, 3.6.3.11, 3.6.3.12, 3.6.3.14, 3.6.3.15, 3.6.3.16, 3.6.3.17, 3.6.3.18, 3.6.3.19, 3.6.3.2, 3.6.3.20, 3.6.3.21, 3.6.3.22, 3.6.3.23, 3.6.3.24, 3.6.3.25, 3.6.3.26, 3.6.3.27, 3.6.3.28, 3.6.3.29, 3.6.3.3, 3.6.3.30, 3.6.3.31, 3.6.3.32, 3.6.3.33, 3.6.3.34, 3.6.3.35, 3.6.3.36, 3.6.3.37, 3.6.3.38, 3.6.3.39, 3.6.3.4, 3.6.3.40, 3.6.3.41, 3.6.3.42, 3.6.3.43, 3.6.3.44, 3.6.3.46, 3.6.3.47, 3.6.3.48, 3.6.3.49, 3.6.3.5, 3.6.3.50, 3.6.3.51, 3.6.3.52, 3.6.3.53, 3.6.3.54, 3.6.3.6, 3.6.3.7, 3.6.3.8, 3.6.3.9, 3.6.4.1, 3.6.4.10, 3.6.4.11, 3.6.4.12, 3.6.4.13, 3.6.4.2, 3.6.4.3, 3.6.4.4, 3.6.4.5, 3.6.4.6, 3.6.4.7, 3.6.4.8, 3.6.4.9
   ATP + H2O -> ADP + H+ + Phosphate  (cytosol)
   Genes: k141_156_186 or k141_156_261 or k141_169_14 or k141_171_157 or k141_171_576 or k141_172_54 or k141_75_94
2. ATP maintenance requirement (ATPM), EC 3.6.1.15, 3.6.1.3, 3.6.1.5
   ATP + H2O -> ADP + H+ + Phosphate  (cytosol)

Porphyrin and chlorophyll metabolism
1. PC2DHG
   Dihydrosirohydrochlorin + NADP+ -> H+ + NADPH + Sirohydrochlorin  (cytosol)
   Genes: k141_179_72

Gluconeogenesis
1. Pyruvate dehydrogenase (lipoamide) (PDHa), EC 1.2.4.1
   H+ + Lipoamide + Pyruvate -> S-Acetyldihydrolipoamide + CO2  (cytosol)
   Genes: k141_173_32
2. Pyruvate dehydrogenase (dihydrolipoamide) reversible (PDHbr), EC 2.3.1.12, 2.3.1.168
   S-Acetyldihydrolipoamide + CoA <-> Acetyl-CoA + Dihydrolipoamide  (cytosol)

Phenylalanine metabolism
1. L-Phenylalanine carboxy-lyase (PHYCBOXL), EC 4.1.1.28, 4.1.1.53
   H+ + L-Phenylalanine -> CO2 + Phenethylamine  (cytosol)
   Genes: k141_102_307
2. Phenethylamine oxidase (PEAMNO), EC 1.4.3.21, 1.4.3.22, 1.4.3.4, 1.4.3.6
   H2O + O2 + Phenethylamine -> Hydrogen peroxide + Ammonium + Phenylacetaldehyde  (cytosol)
   Genes: k141_75_105

Aromatic Compounds Degradation, Phenylacetyl CoA Catabolom
1. Phenethylamine pqq  oxidoreductase  deaminating (PEAMNO2pp)
   H2O + Phenethylamine + Pyrroloquinoline-quinone -> Ammonium + Phenylacetaldehyde + Reduced pyrroloquinoline-quinone  (periplasm)
   Genes: k141_117_84

Inorganic polyphosphates metabolism
1. Polyphosphate utilization  GDP dependent (PPK50_B)
   47 GDP + Polyphosphate 50 -> 47 GTP + Inorganic triphosphate  (cytosol)
   Genes: k141_102_304
2. Polyphosphate kinase  PolyP synthesis (PPK50r)
   47 ATP + Inorganic triphosphate <-> 47 ADP + Polyphosphate 50  (cytosol)
   Genes: k141_102_304

CoA Biosynthesis
1. 4'-Phosphopantothenate:L-cysteine ligase (PPNCL3), EC 6.3.2.5
   D-4'-Phosphopantothenate + ATP + L-Cysteine -> N-((R)-4-Phosphopantothenoyl)-L-cysteine + AMP + H+ + Diphosphate  (cytosol)
   Genes: k141_171_167

Translation
1. Pseudouridylate synthase (PSUDS)
   Alpha-D-Ribose 5-phosphate + Uracil -> H2O + Pseudouridine 5 phosphate  (cytosol)
   Genes: k141_117_60 or k141_144_9

Tetrahydrobiopterin
1. 6-pyruvoyltetrahydropterin synthase (PTHPS), EC 4.2.3.12
   2-Amino-4-hydroxy-6-(erythro-1,2,3-trihydroxypropyl)dihydropteridine triphosphate -> 6-Pyruvoyl-5,6,7,8-tetrahydropterin + Inorganic triphosphate  (cytosol)
   Genes: k141_171_349 or k141_58_104

Pentose and glucuronate interconversions
1. D-ribulokinase (D-ribulose) (RBK_Dr), EC 2.7.1.16, 2.7.1.47
   ATP + D-Ribulose -> ADP + H+ + D-Ribulose 5-phosphate  (cytosol)

ROS Detoxification
1. Superoxide dismutase (SPODM), EC 1.15.1.1
   2 H+ + 2 Superoxide anion -> Hydrogen peroxide + O2  (cytosol)
   Genes: k141_139_26

Aminosugar metabolism
1. UDP-N-acetyl-D-glucosamine 2-epimerase (Hydrolysis) (UAG2EMA), EC 3.2.1.183, 5.1.3.14, 5.1.3.7
   H2O + UDP-N-acetyl-D-glucosamine <-> N-Acetyl-D-mannosamine + H+ + UDP  (cytosol)
   Genes: k141_171_215 or k141_56_21 or k141_58_27
2. UDP-N-acetylglucosamine 4-epimerase (UAG4Ei), EC 5.1.3.2, 5.1.3.7
   UDP-N-acetyl-D-glucosamine <-> UDP-N-acetyl-D-galactosamine  (cytosol)
   Genes: k141_158_20 or k141_171_215

Cell Wall/Membrane/Envelope Metabolism
1. UDP-N-acetylglucosamine diphosphorylase (UAGDP_1)
   N-Acetyl-D-glucosamine 1-phosphate + UTP + H+ -> Diphosphate + UDP-N-acetyl-D-glucosamine  (cytosol)
   Genes: k141_58_11
2. UDP-N-acetylglucosamine 1-carboxyvinyltransferase (UAGCVT_1)
   Phosphoenolpyruvate + UDP-N-acetyl-D-glucosamine -> Phosphate + UDP-N-acetyl-3-O-(1-carboxyvinyl)-D-glucosamine  (cytosol)
   Genes: k141_58_38

Amino sugar and nucleotide sugar metabolism
1. UAGHD
   H+ + NADH + UDP-N-acetyl-3-O-(1-carboxyvinyl)-D-glucosamine -> NAD+ + UDP-N-acetylmuramate  (cytosol)
   Genes: k141_43_9

Amino acid metabolism: Cysteine and Methionine metabolism
1. O-aceytlhomoserine thiol lyase (AHSERL2_1)
   O Acetyl L homoserine + Hydrogen sulfide -> Acetate + L-Homocysteine + H+  (cytosol)